Cardiolipin Biosynthesis CL(i-14:0/i-13:0/i-18:0/i-17:0) (SMP0062196, PW063148)

Organism: Homo sapiens
Category: Disease

Description:
Cardiolipin (CL) is an important component of the inner mitochondrial membrane where it constitutes about 20% of the total lipid composition. It is essential for the optimal function of numerous enzymes that are involved in mitochondrial energy metabolism. (Wikipedia) Cardiolipin biosynthesis occurs mainly in the mitochondria, but there also exists an alternative synthesis route for CDP-diacylglycerol that takes place in the endoplasmic reticulum. This second route may supplement this pathway. All membrane-localized enzymes are coloured dark green in the image. First, dihydroxyacetone phosphate (or glycerone phosphate) from glycolysis is used by the cytosolic enzyme glycerol-3-phosphate dehydrogenase [NAD(+)] to synthesize sn-glycerol 3-phosphate. Second, the mitochondrial outer membrane enzyme glycerol-3-phosphate acyltransferase esterifies an acyl-group to the sn-1 position of sn-glycerol 3-phosphate to form 1-acyl-sn-glycerol 3-phosphate (lysophosphatidic acid or LPA). Third, the enzyme 1-acyl-sn-glycerol-3-phosphate acyltransferase converts LPA into phosphatidic acid (PA or 1,2-diacyl-sn-glycerol 3-phosphate) by esterifying an acyl-group to the sn-2 position of the glycerol backbone. PA is then transferred to the inner mitochondrial membrane to continue cardiolipin synthesis. Fourth, magnesium-dependent phosphatidate cytidylyltransferase catalyzes the conversion of PA into CDP-diacylglycerol. Fifth, CDP-diacylglycerol--glycerol-3-phosphate 3-phosphatidyltransferase synthesizes phosphatidylglycerophosphate (PGP). Sixth, phosphatidylglycerophosphatase and protein-tyrosine phosphatase dephosphorylates PGP to form phosphatidylglycerol (PG). Last, cardiolipin synthase catalyzes the synthesis of cardiolipin by transferring a phosphatidyl group from a second CDP-diacylglycerol to PG. It requires a divalent metal cation cofactor. Newly synthesized cardiolipins undergo remodeling, a process carried out by the enzyme tafazzin. A mutated tafazzin gene disrupts this post-synthetic remodeling and causes Barth syndrome (BTHS), an X-linked human disease (PMID: 16973164). BTHS patients seem to lack acyl specificity and consequently, many potential cardiolipin species can exist (PMID: 16226238).

Proteins:
Phosphatidate cytidylyltransferase 2 (CDS2, O95674); Cardiolipin synthase (CRLS1, Q9UJA2); CDP-diacylglycerol--glycerol-3-phosphate 3-phosphatidyltransferase, mitochondrial (PGS1, Q32NB8); Glycerol-3-phosphate acyltransferase 1, mitochondrial (GPAM, Q9HCL2); Glycerol-3-phosphate dehydrogenase [NAD(+)], cytoplasmic (GPD1, P21695); Phosphatidylglycerophosphatase and protein-tyrosine phosphatase 1 (PTPMT1, Q8WUK0); 1-acyl-sn-glycerol-3-phosphate acyltransferase epsilon (AGPAT5, Q9NUQ2)

Metabolites:
CDP-DG(i-14:0/i-13:0); CDP-DG(i-18:0/i-17:0); CL(i-14:0/i-13:0/i-18:0/i-17:0); Coenzyme A; Cytidine monophosphate; Cytidine triphosphate; Dihydroxyacetone phosphate; Glycerol 3-phosphate; Hydrogen Ion; Isotetradecanoyl-CoA; Isotridecanoyl-CoA; LPA(i-14:0/0:0); NAD; NADH; PA(i-14:0/i-13:0); PG(i-14:0/i-13:0); PGP(i-14:0/i-13:0); Phosphate; Pyrophosphate; Water

Reactions and transport:
1. NADH + Dihydroxyacetone phosphate + Hydrogen Ion => NAD + Glycerol 3-phosphate; catalyst: Glycerol-3-phosphate dehydrogenase [NAD(+)], cytoplasmic (GPD1)
2. Isotetradecanoyl-CoA + Glycerol 3-phosphate => Coenzyme A + LPA(i-14:0/0:0); catalyst: Glycerol-3-phosphate acyltransferase 1, mitochondrial (GPAM)
3. LPA(i-14:0/0:0) + Isotridecanoyl-CoA => PA(i-14:0/i-13:0) + Coenzyme A; catalyst: 1-acyl-sn-glycerol-3-phosphate acyltransferase epsilon (AGPAT5)
4. PA(i-14:0/i-13:0) + Cytidine triphosphate => CDP-DG(i-14:0/i-13:0) + Pyrophosphate; catalyst: Phosphatidate cytidylyltransferase 2 (CDS2); EC 2.7.7.41
5. CDP-DG(i-14:0/i-13:0) + Glycerol 3-phosphate => Cytidine monophosphate + PGP(i-14:0/i-13:0); catalyst: CDP-diacylglycerol--glycerol-3-phosphate 3-phosphatidyltransferase, mitochondrial (PGS1); EC 2.7.8.5
6. Water + PGP(i-14:0/i-13:0) => PG(i-14:0/i-13:0) + Phosphate; catalyst: Phosphatidylglycerophosphatase and protein-tyrosine phosphatase 1 (PTPMT1)
7. PG(i-14:0/i-13:0) + CDP-DG(i-18:0/i-17:0) => Cytidine monophosphate + CL(i-14:0/i-13:0/i-18:0/i-17:0); catalyst: Cardiolipin synthase (CRLS1)

Linked pathways:
Glycolysis via Dihydroxyacetone phosphate

References:
PMID 16678169, PMID 21173190, PMID 22409430, PMID 18238778, PMID 16460752, PMID 24549054, PMID 7772607, PMID 14702039, PMID 17974005